One subsystem of all_models_refined (auz107/DS_Lab), a genome-scale metabolic model of Scheffersomyces stipitis: 17 reactions and 20 genes.

1. 3-Phospho-D-glycerate:NAD+ 2-oxidoreductase
   NAD+_C21H28N7O14P2 + 3-Phospho-D-glycerate_C3H7O7P => NADH_C21H29N7O14P2 + H+_H + 3-Phosphonooxypyruvate_C3H5O7P
   Genes: PICST_43416 or PICST_87754

2. 3-Phosphoserine:2-oxoglutarate aminotransferase
   L-Glutamate_C5H9NO4 + 3-Phosphonooxypyruvate_C3H5O7P => 2-Oxoglutarate_C5H6O5 + O-Phospho-L-serine_C3H8NO6P
   Genes: PICST_36392

3. EctD
   2-Oxoglutarate_C5H6O5 + Oxygen_O2 + L-Ectoine_C6H10N2O2 => CO2_CO2 + Succinate_C4H6O4 + 5-Hydroxyectoine_C6H10N2O3

4. O-phospho-L-serine phosphohydrolase
   H2O_H2O + O-Phospho-L-serine_C3H8NO6P => Orthophosphate_H3PO4 + L-Serine_C3H7NO3
   Genes: PICST_40365

5. L-serine hydro-lyase [adding 1-C-(indol-3-yl)glycerol 3-phosphate;
   Indoleglycerol phosphate_C11H14NO6P + L-Serine_C3H7NO3 => H2O_H2O + D-Glyceraldehyde 3-phosphate_C3H7O6P + L-Tryptophan_C11H12N2O2
   Genes: PICST_69669

6. glycine:oxygen oxidoreductase (deaminating);
   H2O_H2O + Oxygen_O2 + Glycine_C2H5NO2 => Glyoxylate_C2H2O3 + H2O2_H2O2 + NH3_NH3
   Genes: PICST_57912 or PICST_83340

7. O-phospho-L-homoserine phosphate-lyase (adding
   H2O_H2O + O-Phospho-L-homoserine_C4H10NO6P => Orthophosphate_H3PO4 + L-Threonine_C4H9NO3
   Genes: PICST_65754

8. L-threonine acetaldehyde-lyase (glycine-forming)
   L-Threonine_C4H9NO3 <=> Acetaldehyde_C2H4O + Glycine_C2H5NO2
   Genes: PICST_71203 or PICST_74130

9. L-threonine ammonia-lyase (2-oxobutanoate-forming)
   L-Threonine_C4H9NO3 => NH3_NH3 + 2-Oxobutanoate_C4H6O3
   Genes: PICST_83915

10. L-serine hydro-lyase (adding homocysteine; L-cystathionine-forming)
   L-Serine_C3H7NO3 + L-Homocysteine_C4H9NO2S => H2O_H2O + L-Cystathionine_C7H14N2O4S
   Genes: PICST_77227

11. L-serine ammonia-lyase
   L-Serine_C3H7NO3 => Pyruvate_C3H4O3 + NH3_NH3
   Genes: PICST_30154 and PICST_54974

12. L-homoserine:NADP+ oxidoreductase
   H+_H + NADPH_C21H30N7O17P3 + L-Aspartate 4-semialdehyde_C4H7NO3 => NADP+_C21H29N7O17P3 + L-Homoserine_C4H9NO3
   Genes: PICST_57619

13. ATP:L-homoserine O-phosphotransferase
   ATP_C10H16N5O13P3 + L-Homoserine_C4H9NO3 => ADP_C10H15N5O10P2 + O-Phospho-L-homoserine_C4H10NO6P
   Genes: PICST_85224

14. succinyl-CoA:glycine C-succinyltransferase (decarboxylating)
   Succinyl-CoA_C25H40N7O19P3S + Glycine_C2H5NO2 => CO2_CO2 + CoA_C21H36N7O16P3S + 5-Aminolevulinate_C5H9NO3
   Genes: PICST_89623

15. glycine:lipoylprotein oxidoreductase (decarboxylating and
   Glycine_C2H5NO2 + Lipoylprotein_C8H14NOS2R => CO2_CO2 + S-Aminomethyldihydrolipoylprotein_C9H19N2OS2R
   Genes: PICST_75631

16. S-Aminomethyldihydrolipoylprotein:(6S)-tetrahydrofolate
   S-Aminomethyldihydrolipoylprotein_C9H19N2OS2R + Tetrahydrofolate_C19H23N7O6 => Dihydrolipoylprotein_C8H16NOS2R + 5,10-Methylenetetrahydrofolate_C20H23N7O6 + NH3_NH3
   Genes: PICST_83560

17. dihydrolipoylprotein:NAD+ oxidoreductase
   NAD+_C21H28N7O14P2 + Dihydrolipoylprotein_C8H16NOS2R => H+_H + NADH_C21H29N7O14P2 + Lipoylprotein_C8H14NOS2R
   Genes: PICST_36951

Genes: PICST_57619, PICST_43416, PICST_87754, PICST_57912, PICST_83340, PICST_75631, PICST_36951, PICST_83560, PICST_89623, PICST_36392, PICST_85224, PICST_40365, PICST_71203, PICST_74130, PICST_69669, PICST_77227, PICST_65754, PICST_30154, PICST_54974, PICST_83915

Subsystem: Glycine, serine and threonine metabolism